# Biosynthesis of cofactors - Rhodococcus erythropolis BG43 (part 1 of 2)
KEGG pathway reb01240
Organism: Rhodococcus erythropolis BG43 (Prokaryotes > Bacteria > Actinomycetota > Rhodococcus)
Genes are placed on KEGG's reference pathway by orthology. The organism may not use every step.
Only part of this genome's gene assignments is listed here.
Class: Pathway map

Cobalamin biosynthesis, cobyrinate a,c-diamide => cobalamin (module M00122, complete in this genome):
Step 1: Cob(II)yrinate a,c diamide => Adenosyl cobyrinate a,c diamide. 2 ATP + 2 Cob(II)yrinate a,c diamide + [Reduced NADPH---hemoprotein reductase] <=> 2 Triphosphate + 2 Adenosyl cobyrinate a,c diamide + [Oxidized NADPH---hemoprotein reductase] (R12184, EC 2.5.1.17). Catalysed by cob(I)alamin adenosyltransferase: XU06_18290; cob(I)alamin adenosyltransferase: XU06_12160.
Step 2: Adenosyl cobyrinate a,c diamide => Adenosyl cobyrinate hexaamide. Adenosyl cobyrinate a,c diamide + 4 L-Glutamine + 4 ATP + 4 H2O <=> Adenosyl cobyrinate hexaamide + 4 L-Glutamate + 4 Orthophosphate + 4 ADP (R05225, EC 6.3.5.10). Catalysed by adenosylcobyric acid synthase: XU06_12075.
Step 3: Adenosyl cobyrinate hexaamide => Adenosyl cobinamide. ATP + Adenosyl cobyrinate hexaamide + (R)-1-Aminopropan-2-ol <=> ADP + Orthophosphate + Adenosyl cobinamide (R07302, EC 6.3.1.10). Catalysed by adenosylcobinamide-phosphate synthase: XU06_17050.
Step 4: Adenosyl cobinamide => Adenosyl cobinamide phosphate. Adenosyl cobinamide + ATP <=> Adenosyl cobinamide phosphate + ADP (R05221, EC 2.7.1.156). Catalysed by adenosylcobinamide kinase / adenosylcobinamide-phosphate guanylyltransferase: XU06_16765, XU06_25785. Alternatively: Adenosyl cobinamide + GTP <=> Adenosyl cobinamide phosphate + GDP (R06558, EC 2.7.1.156). Catalysed by adenosylcobinamide kinase / adenosylcobinamide-phosphate guanylyltransferase: XU06_16765, XU06_25785.
- Alternative to steps 3-4: Adenosyl cobyrinate hexaamide => Adenosyl cobinamide phosphate. Adenosyl cobyrinate hexaamide + D-1-Aminopropan-2-ol O-phosphate + ATP <=> Adenosyl cobinamide phosphate + ADP + Orthophosphate (R06529, EC 6.3.1.10). Catalysed by adenosylcobinamide-phosphate synthase: XU06_17050.
Step 5: Adenosyl cobinamide phosphate => Adenosine-GDP-cobinamide. Adenosyl cobinamide phosphate + GTP <=> Adenosine-GDP-cobinamide + Diphosphate (R05222, EC 2.7.7.62). Catalysed by adenosylcobinamide kinase / adenosylcobinamide-phosphate guanylyltransferase: XU06_16765, XU06_25785.
Step 6: New starting compound: Dimethylbenzimidazole => N1-(5-Phospho-alpha-D-ribosyl)-5,6-dimethylbenzimidazole. Nicotinate D-ribonucleotide + Dimethylbenzimidazole <=> Nicotinate + N1-(5-Phospho-alpha-D-ribosyl)-5,6-dimethylbenzimidazole + H+ (R04148, EC 2.4.2.21). Catalysed by nicotinate-nucleotide--dimethylbenzimidazole phosphoribosyltransferase: XU06_16770.
Step 7: N1-(5-Phospho-alpha-D-ribosyl)-5,6-dimethylbenzimidazole => alpha-Ribazole. N1-(5-Phospho-alpha-D-ribosyl)-5,6-dimethylbenzimidazole + H2O <=> alpha-Ribazole + Orthophosphate (R04594, EC 3.1.3.73). Catalysed by ribonuclease H / adenosylcobalamin/alpha-ribazole phosphatase: XU06_17015.
Step 8: Adenosine-GDP-cobinamide + alpha-Ribazole => Cobamide coenzyme. Cobamide coenzyme + GMP <=> Adenosine-GDP-cobinamide + alpha-Ribazole (R05223, EC 2.7.8.26). Catalysed by adenosylcobinamide-GDP ribazoletransferase: XU06_16775.

Heme biosynthesis, bacteria, glutamyl-tRNA => coproporphyrin III => heme (module M00926, complete in this genome):
Step 1: L-Glutamyl-tRNA(Glu) => (S)-4-Amino-5-oxopentanoate. L-Glutamyl-tRNA(Glu) + NADPH + H+ <=> (S)-4-Amino-5-oxopentanoate + tRNA(Glu) + NADP+ (R04109, EC 1.2.1.70). Catalysed by glutamyl-tRNA reductase: XU06_08075.
Step 2: (S)-4-Amino-5-oxopentanoate => 5-Aminolevulinate. 5-Aminolevulinate <=> (S)-4-Amino-5-oxopentanoate (R02272, EC 5.4.3.8). Catalysed by glutamate-1-semialdehyde 2,1-aminomutase: XU06_08190.
Step 3: 5-Aminolevulinate => Porphobilinogen. 2 5-Aminolevulinate <=> Porphobilinogen + 2 H2O (R00036, EC 4.2.1.24). Catalysed by porphobilinogen synthase: XU06_08090.
Step 4: Porphobilinogen => Hydroxymethylbilane. 4 Porphobilinogen + H2O <=> Hydroxymethylbilane + 4 Ammonia (R00084, EC 2.5.1.61). Catalysed by hydroxymethylbilane synthase: XU06_08080.
Step 5: Hydroxymethylbilane => Uroporphyrinogen III. Hydroxymethylbilane <=> Uroporphyrinogen III + H2O (R03165, EC 4.2.1.75). Catalysed by uroporphyrinogen-III synthase: XU06_10790, XU06_19720; uroporphyrinogen III methyltransferase / synthase: XU06_08085.
Step 6: Uroporphyrinogen III => Coproporphyrinogen III. Uroporphyrinogen III <=> Coproporphyrinogen III + 4 CO2 (R03197, EC 4.1.1.37). Catalysed by uroporphyrinogen decarboxylase: XU06_13335.
Step 7: Coproporphyrinogen III => Coproporphyrin III. Coproporphyrinogen III + 3 Oxygen <=> Coproporphyrin III + 3 Hydrogen peroxide (R04178, EC 1.3.3.15). Catalysed by protoporphyrinogen/coproporphyrinogen III oxidase: XU06_13340.
Step 8: Coproporphyrin III => Fe-coproporphyrin III. Fe-coproporphyrin III + 2 H+ <=> Coproporphyrin III + Fe2+ (R11329, EC 4.99.1.9). Catalysed by protoporphyrin/coproporphyrin ferrochelatase: XU06_14315.
Step 9: Fe-coproporphyrin III => Heme. Fe-coproporphyrin III + 2 Hydrogen peroxide <=> Heme + 2 CO2 + 4 H2O (R11522, EC 1.3.98.5). Catalysed by hydrogen peroxide-dependent heme synthase: XU06_13345.

Siroheme biosynthesis, glutamyl-tRNA => siroheme (module M00846, complete in this genome):
Step 1: L-Glutamyl-tRNA(Glu) => (S)-4-Amino-5-oxopentanoate. Reaction R04109 (XU06_08075), as in step 1 of module M00926.
Step 2: (S)-4-Amino-5-oxopentanoate => 5-Aminolevulinate. Reaction R02272 (XU06_08190), as in step 2 of module M00926.
Step 3: 5-Aminolevulinate => Porphobilinogen. Reaction R00036 (XU06_08090), as in step 3 of module M00926.
Step 4: Porphobilinogen => Hydroxymethylbilane. Reaction R00084 (XU06_08080), as in step 4 of module M00926.
Step 5: Hydroxymethylbilane => Uroporphyrinogen III. Reaction R03165 (XU06_10790, XU06_19720, XU06_08085), as in step 5 of module M00926.
Step 6: Uroporphyrinogen III => Precorrin 2. 2 S-Adenosyl-L-methionine + Uroporphyrinogen III <=> 2 S-Adenosyl-L-homocysteine + Precorrin 2 (R03194, EC 2.1.1.107). Catalysed by uroporphyrin-III C-methyltransferase / precorrin-2 dehydrogenase / sirohydrochlorin ferrochelatase: XU06_12175; uroporphyrinogen III methyltransferase / synthase: XU06_08085.
Step 7: Precorrin 2 => Sirohydrochlorin. Precorrin 2 + NAD+ <=> Sirohydrochlorin + NADH + H+ (R03947, EC 1.3.1.76). Catalysed by uroporphyrin-III C-methyltransferase / precorrin-2 dehydrogenase / sirohydrochlorin ferrochelatase: XU06_12175.
Step 8: Sirohydrochlorin => Siroheme. Siroheme + 2 H+ <=> Fe2+ + Sirohydrochlorin (R02864, EC 4.99.1.4). Catalysed by uroporphyrin-III C-methyltransferase / precorrin-2 dehydrogenase / sirohydrochlorin ferrochelatase: XU06_12175.

Tetrahydrofolate biosynthesis, GTP => THF (module M00126, complete in this genome):
Step 1: GTP => Formamidopyrimidine nucleoside triphosphate. GTP + H2O <=> Formamidopyrimidine nucleoside triphosphate (R00428, EC 3.5.4.16). Catalysed by GTP cyclohydrolase IA: XU06_03260.
Step 2: Formamidopyrimidine nucleoside triphosphate => 2,5-Diaminopyrimidine nucleoside triphosphate. Formamidopyrimidine nucleoside triphosphate + H2O <=> 2,5-Diaminopyrimidine nucleoside triphosphate + Formate (R05046, EC 3.5.4.16). Catalysed by GTP cyclohydrolase IA: XU06_03260.
Step 3: 2,5-Diaminopyrimidine nucleoside triphosphate <=> 2,5-Diamino-6-(5'-triphosphoryl-3',4'-trihydroxy-2'-oxopentyl)-amino-4-oxopyrimidine (R05048, EC 3.5.4.16). Catalysed by GTP cyclohydrolase IA: XU06_03260.
Step 4: 2,5-Diamino-6-(5'-triphosphoryl-3',4'-trihydroxy-2'-oxopentyl)-amino-4-oxopyrimidine => 7,8-Dihydroneopterin 3'-triphosphate. 7,8-Dihydroneopterin 3'-triphosphate + H2O <=> 2,5-Diamino-6-(5'-triphosphoryl-3',4'-trihydroxy-2'-oxopentyl)-amino-4-oxopyrimidine (R04639, EC 3.5.4.16). Catalysed by GTP cyclohydrolase IA: XU06_03260.
Step 5: 7,8-Dihydroneopterin 3'-triphosphate => Dihydroneopterin phosphate. Reaction R04638.
Step 6: Dihydroneopterin phosphate => 7,8-Dihydroneopterin. Reaction R04621.
- Alternative to steps 5-6: 7,8-Dihydroneopterin 3'-triphosphate => 7,8-Dihydroneopterin. 7,8-Dihydroneopterin 3'-triphosphate + 3 H2O <=> 7,8-Dihydroneopterin + 3 Orthophosphate (R04620, EC 3.1.3.1). Catalysed by alkaline phosphatase: XU06_09730; alkaline phosphatase D: XU06_24355.
Step 7: 7,8-Dihydroneopterin => 6-(Hydroxymethyl)-7,8-dihydropterin. 7,8-Dihydroneopterin <=> Glycolaldehyde + 6-(Hydroxymethyl)-7,8-dihydropterin (R03504, EC 4.1.2.25). Catalysed by 7,8-dihydroneopterin aldolase/epimerase/oxygenase: XU06_03270.
Step 8: 6-(Hydroxymethyl)-7,8-dihydropterin => 6-Hydroxymethyl-7,8-dihydropterin diphosphate. ATP + 6-(Hydroxymethyl)-7,8-dihydropterin <=> AMP + 6-Hydroxymethyl-7,8-dihydropterin diphosphate (R03503, EC 2.7.6.3). Catalysed by 2-amino-4-hydroxy-6-hydroxymethyldihydropteridine diphosphokinase: XU06_03275.
Step 9: From the product of step 7: 6-(Hydroxymethyl)-7,8-dihydropterin => Dihydropteroate. 6-(Hydroxymethyl)-7,8-dihydropterin + 4-Aminobenzoate <=> Dihydropteroate + H2O (R03066, EC 2.5.1.15). Catalysed by dihydropteroate synthase: XU06_03265, XU06_19620.
Step 10: From the product of step 8: 6-Hydroxymethyl-7,8-dihydropterin diphosphate => Dihydropteroate. 6-Hydroxymethyl-7,8-dihydropterin diphosphate + 4-Aminobenzoate <=> Diphosphate + Dihydropteroate (R03067, EC 2.5.1.15). Catalysed by dihydropteroate synthase: XU06_03265, XU06_19620.
Step 11: Dihydropteroate => Dihydrofolate. ATP + Dihydropteroate + L-Glutamate <=> ADP + Orthophosphate + Dihydrofolate (R02237, EC 6.3.2.12, 6.3.2.17). Catalysed by dihydrofolate synthase / folylpolyglutamate synthase: XU06_17745.
Step 12: Dihydrofolate <=> Tetrahydrofolate. Tetrahydrofolate + NAD+ <=> Dihydrofolate + NADH + H+ (R00936, EC 1.5.1.3). Catalysed by dihydrofolate reductase: XU06_21130. Alternatively: Tetrahydrofolate + NADP+ <=> Dihydrofolate + NADPH + H+ (R00939, EC 1.5.1.3). Catalysed by dihydrofolate reductase: XU06_21130.

Pyrimidine ribonucleotide biosynthesis, UMP => UDP/UTP,CDP/CTP (module M00052, complete in this genome):
Step 1: UMP <=> UDP. ATP + UMP <=> ADP + UDP (R00158, EC 2.7.4.22). Catalysed by uridylate kinase: pyrH (XU06_11845).
Step 2: UDP <=> UTP. ATP + UDP <=> ADP + UTP (R00156, EC 2.7.4.6). Catalysed by nucleoside-diphosphate kinase: XU06_17735.
Step 3: UTP => CTP. ATP + UTP + Ammonia <=> ADP + Orthophosphate + CTP (R00571, EC 6.3.4.2). Catalysed by CTP synthase: XU06_15255. Alternatively: ATP + UTP + L-Glutamine + H2O <=> ADP + Orthophosphate + CTP + L-Glutamate (R00573, EC 6.3.4.2). Catalysed by CTP synthase: XU06_15255.
Step 4: CTP <=> CDP. ATP + CDP <=> ADP + CTP (R00570, EC 2.7.4.6). Catalysed by nucleoside-diphosphate kinase: XU06_17735.

NAD biosynthesis, aspartate => quinolinate => NAD (module M00115, complete in this genome):
Step 1: L-Aspartate => Iminoaspartate. L-Aspartate + Oxygen <=> Iminoaspartate + Hydrogen peroxide (R00481, EC 1.4.3.16). Catalysed by L-aspartate oxidase: XU06_16130.
Step 2: Iminoaspartate => Quinolinate. Quinolinate + 2 H2O + Orthophosphate <=> Iminoaspartate + Glycerone phosphate (R04292, EC 2.5.1.72). Catalysed by quinolinate synthase: XU06_16135.
Step 3: Quinolinate => Nicotinate D-ribonucleotide. Nicotinate D-ribonucleotide + Diphosphate + CO2 <=> Quinolinate + 5-Phospho-alpha-D-ribose 1-diphosphate (R03348, EC 2.4.2.19). Catalysed by nicotinate-nucleotide pyrophosphorylase (carboxylating): XU06_16125.
Step 4: Nicotinate D-ribonucleotide => Deamino-NAD+. ATP + Nicotinate D-ribonucleotide <=> Diphosphate + Deamino-NAD+ (R03005, EC 2.7.7.18). Catalysed by nicotinate-nucleotide adenylyltransferase: XU06_17635.
Step 5: Deamino-NAD+ => NAD+. ATP + Deamino-NAD+ + Ammonia <=> AMP + Diphosphate + NAD+ (R00189, EC 6.3.1.5). Catalysed by NAD+ synthase: XU06_11185.

Coenzyme A biosynthesis, pantothenate => CoA (module M00120, complete in this genome):
Step 1: Pantothenate => D-4'-Phosphopantothenate. ATP + Pantothenate <=> ADP + D-4'-Phosphopantothenate (R03018, EC 2.7.1.33). Catalysed by type I pantothenate kinase: XU06_20060; type III pantothenate kinase: XU06_03305.
Step 2: D-4'-Phosphopantothenate => (R)-4'-Phosphopantothenoyl-L-cysteine. CTP + D-4'-Phosphopantothenate + L-Cysteine <=> CMP + Diphosphate + (R)-4'-Phosphopantothenoyl-L-cysteine (R04231, EC 6.3.2.5). Catalysed by phosphopantothenoylcysteine decarboxylase / phosphopantothenate---cysteine ligase: XU06_13985.
Step 3: (R)-4'-Phosphopantothenoyl-L-cysteine => Pantetheine 4'-phosphate. (R)-4'-Phosphopantothenoyl-L-cysteine <=> Pantetheine 4'-phosphate + CO2 (R03269, EC 4.1.1.36). Catalysed by phosphopantothenoylcysteine decarboxylase / phosphopantothenate---cysteine ligase: XU06_13985.
Step 4: Pantetheine 4'-phosphate => Dephospho-CoA. ATP + Pantetheine 4'-phosphate <=> Diphosphate + Dephospho-CoA (R03035, EC 2.7.7.3). Catalysed by pantetheine-phosphate adenylyltransferase: XU06_11605.
Step 5: Dephospho-CoA => CoA. ATP + Dephospho-CoA <=> ADP + CoA (R00130, EC 2.7.1.24). Catalysed by dephospho-CoA kinase: coaE (XU06_15520).

Biotin biosynthesis, pimeloyl-ACP/CoA => biotin (module M00123, complete in this genome):
Step 1: Pimeloyl-[acyl-carrier protein] => 8-Amino-7-oxononanoate. Pimeloyl-[acyl-carrier protein] + L-Alanine <=> 8-Amino-7-oxononanoate + Acyl-carrier protein + CO2 (R10124, EC 2.3.1.47). Catalysed by 8-amino-7-oxononanoate synthase: XU06_05945, XU06_16250.
Step 2: New starting compound: Pimeloyl-CoA => 8-Amino-7-oxononanoate. Pimeloyl-CoA + L-Alanine <=> 8-Amino-7-oxononanoate + CoA + CO2 (R03210, EC 2.3.1.47). Catalysed by 8-amino-7-oxononanoate synthase: XU06_05945, XU06_16250.
Step 3: 8-Amino-7-oxononanoate => 7,8-Diaminononanoate. S-Adenosyl-L-methionine + 8-Amino-7-oxononanoate <=> S-Adenosyl-4-methylthio-2-oxobutanoate + 7,8-Diaminononanoate (R03231, EC 2.6.1.62). Catalysed by adenosylmethionine---8-amino-7-oxononanoate aminotransferase: XU06_16255.
Step 4: 7,8-Diaminononanoate => Dethiobiotin. ATP + 7,8-Diaminononanoate + CO2 <=> ADP + Orthophosphate + Dethiobiotin (R03182, EC 6.3.3.3). Catalysed by dethiobiotin synthetase: XU06_16245.
Step 5: Dethiobiotin => Biotin. Dethiobiotin + Sulfur donor + 2 S-Adenosyl-L-methionine + 2 e- + 2 H+ <=> Biotin + 2 L-Methionine + 2 5'-Deoxyadenosine (R01078, EC 2.8.1.6). Catalysed by biotin synthase: XU06_16170.

Adenine ribonucleotide biosynthesis, IMP => ADP,ATP (module M00049, complete in this genome):
Step 1: IMP => N6-(1,2-Dicarboxyethyl)-AMP. GTP + IMP + L-Aspartate <=> GDP + Orthophosphate + N6-(1,2-Dicarboxyethyl)-AMP (R01135, EC 6.3.4.4). Catalysed by adenylosuccinate synthase: XU06_07000, XU06_24410.
Step 2: N6-(1,2-Dicarboxyethyl)-AMP => AMP. N6-(1,2-Dicarboxyethyl)-AMP <=> Fumarate + AMP (R01083, EC 4.3.2.2). Catalysed by adenylosuccinate lyase: XU06_04860.
Step 3: AMP => ADP. ATP + AMP <=> 2 ADP (R00127, EC 2.7.4.3). Catalysed by adenylate kinase: XU06_09240.
Step 4: ADP => ATP. ATP + NDP <=> ADP + Nucleoside triphosphate (R00331, EC 2.7.4.6). Catalysed by nucleoside-diphosphate kinase: XU06_17735.

Lipoic acid biosynthesis, plants and bacteria, octanoyl-ACP => dihydrolipoyl-E2/H (module M00881, complete in this genome):
Step 1: Octanoyl-[acp] => [Lipoyl-carrier protein E2]-N6-octanoyl-L-lysine. Octanoyl-[acp] + Lipoyl-carrier protein E2 <=> [Lipoyl-carrier protein E2]-N6-octanoyl-L-lysine + Acyl-carrier protein (R12427, EC 2.3.1.181). Catalysed by lipoyl(octanoyl) transferase: XU06_16820.
Step 2: [Lipoyl-carrier protein E2]-N6-octanoyl-L-lysine => Enzyme N6-(dihydrolipoyl)lysine. [Lipoyl-carrier protein E2]-N6-octanoyl-L-lysine + [Fe-S] cluster scaffold protein carrying a [4Fe-4S]2+ cluster + 2 S-Adenosyl-L-methionine + 2 Reduced [2Fe-2S] ferredoxin + 8 H+ <=> Enzyme N6-(dihydrolipoyl)lysine + [Fe-S] cluster scaffold protein + 2 Hydrogen sulfide + 4 Fe2+ + 2 L-Methionine + 2 5'-Deoxyadenosine + 2 Oxidized [2Fe-2S] ferredoxin (R12423, EC 2.8.1.8). Catalysed by lipoyl synthase: XU06_16825, XU06_29580.
Step 3: From the substrate of step 1: Octanoyl-[acp] => [Glycine cleavage system H]-N6-octanoyl-L-lysine. Octanoyl-[acp] + Glycine cleavage system H <=> [Glycine cleavage system H]-N6-octanoyl-L-lysine + Acyl-carrier protein (R12428, EC 2.3.1.181). Catalysed by lipoyl(octanoyl) transferase: XU06_16820.
Step 4: [Glycine cleavage system H]-N6-octanoyl-L-lysine => Dihydrolipoylprotein. [Glycine cleavage system H]-N6-octanoyl-L-lysine + [Fe-S] cluster scaffold protein carrying a [4Fe-4S]2+ cluster + 2 S-Adenosyl-L-methionine + 2 Reduced [2Fe-2S] ferredoxin + 8 H+ <=> Dihydrolipoylprotein + [Fe-S] cluster scaffold protein + 2 Hydrogen sulfide + 4 Fe2+ + 2 L-Methionine + 2 5'-Deoxyadenosine + 2 Oxidized [2Fe-2S] ferredoxin (R12424, EC 2.8.1.8). Catalysed by lipoyl synthase: XU06_16825, XU06_29580.

Cobalamin biosynthesis, aerobic, uroporphyrinogen III => precorrin 2 => cobyrinate a,c-diamide (module M00925, partly present):
Step 1: Uroporphyrinogen III => Precorrin 2. Reaction R03194 (XU06_12175, XU06_08085), as in step 6 of module M00846.
Step 2: Precorrin 2 => Precorrin 3A. S-Adenosyl-L-methionine + Precorrin 2 <=> S-Adenosyl-L-homocysteine + Precorrin 3A + H+ (R03948, EC 2.1.1.130). Catalysed by precorrin-2 C20-methyltransferase / precorrin-3B C17-methyltransferase: XU06_14655.
Step 3: Precorrin 3A => Precorrin 3B. Precorrin 3A + Oxygen + NADH + H+ <=> Precorrin 3B + NAD+ + H2O (R05217, EC 1.14.13.83). Catalysed by precorrin-3B synthase: XU06_14645.
Step 4: Precorrin 3B => Precorrin 4. S-Adenosyl-L-methionine + Precorrin 3B <=> S-Adenosyl-L-homocysteine + Precorrin 4 (R05180, EC 2.1.1.131). Catalysed by precorrin-2 C20-methyltransferase / precorrin-3B C17-methyltransferase: XU06_14655.
Step 5: Precorrin 4 => Precorrin 5. S-Adenosyl-L-methionine + Precorrin 4 <=> S-Adenosyl-L-homocysteine + Precorrin 5 (R05181, EC 2.1.1.133). Catalysed by precorrin-4/cobalt-precorrin-4 C11-methyltransferase: XU06_14725.
Step 6: Precorrin 5 => Precorrin 6X. Precorrin 6X + Acetate + S-Adenosyl-L-homocysteine <=> Precorrin 5 + S-Adenosyl-L-methionine + H2O (R05219, EC 2.1.1.152). Catalysed by precorrin-6A synthase: XU06_21120.
Step 7: Precorrin 6X => Precorrin 6Y. Precorrin 6Y + NADP+ <=> Precorrin 6X + NADPH + H+ (R05150, EC 1.3.1.54). Catalysed by precorrin-6A/cobalt-precorrin-6A reductase: XU06_14720.
Step 8: Precorrin 6Y => Precorrin 8X. 2 S-Adenosyl-L-methionine + Precorrin 6Y <=> 2 S-Adenosyl-L-homocysteine + Precorrin 8X + CO2 (R05149, EC 2.1.1.132). Catalysed by precorrin-6B C5,15-methyltransferase / cobalt-precorrin-6B C5,C15-methyltransferase: XU06_14730.
Step 9: Precorrin 8X <=> Hydrogenobyrinate (R05177, EC 5.4.99.61). Catalysed by precorrin-8X/cobalt-precorrin-8 methylmutase: cobH (XU06_14650).
Step 10: Hydrogenobyrinate => Hydrogenobyrinate a,c diamide. Hydrogenobyrinate + 2 L-Glutamine + 2 ATP + 2 H2O <=> Hydrogenobyrinate a,c diamide + 2 Orthophosphate + 2 L-Glutamate + 2 ADP (R05224, EC 6.3.5.9). Catalysed by cobyrinic acid a,c-diamide synthase: XU06_12165.
Step 11: Hydrogenobyrinate a,c diamide => Cob(II)yrinate a,c diamide. Hydrogenobyrinate a,c diamide + Cobalt ion + ATP + H2O <=> Cob(II)yrinate a,c diamide + Orthophosphate + ADP + H+ (R05227, EC 6.6.1.2). Catalysed by cobaltochelatase CobN: cobN (XU06_14640).

Heme biosynthesis, plants and bacteria, glutamate => heme (module M00121, partly present):
Step 1: L-Glutamate => L-Glutamyl-tRNA(Glu). tRNA(Glu) + L-Glutamate + ATP <=> L-Glutamyl-tRNA(Glu) + Diphosphate + AMP (R05578, EC 6.1.1.17). Catalysed by glutamyl-tRNA synthetase: XU06_01905, XU06_11485.
Step 2: L-Glutamyl-tRNA(Glu) => (S)-4-Amino-5-oxopentanoate. Reaction R04109 (XU06_08075), as in step 1 of module M00926.
Step 3: (S)-4-Amino-5-oxopentanoate => 5-Aminolevulinate. Reaction R02272 (XU06_08190), as in step 2 of module M00926.
Step 4: 5-Aminolevulinate => Porphobilinogen. Reaction R00036 (XU06_08090), as in step 3 of module M00926.
Step 5: Porphobilinogen => Hydroxymethylbilane. Reaction R00084 (XU06_08080), as in step 4 of module M00926.
Step 6: Hydroxymethylbilane => Uroporphyrinogen III. Reaction R03165 (XU06_10790, XU06_19720, XU06_08085), as in step 5 of module M00926.
Step 7: Uroporphyrinogen III => Coproporphyrinogen III. Reaction R03197 (XU06_13335), as in step 6 of module M00926.
Step 8: Coproporphyrinogen III => Protoporphyrinogen IX. Reaction R03220 or R06895.
Step 9: Protoporphyrinogen IX => Protoporphyrin. Protoporphyrinogen IX + 3 Oxygen <=> Protoporphyrin + 3 Hydrogen peroxide (R03222, EC 1.3.3.4). Catalysed by protoporphyrinogen/coproporphyrinogen III oxidase: XU06_13340.
Step 10: Protoporphyrin => Heme. Protoporphyrin + Fe2+ <=> Heme + 2 H+ (R00310, EC 4.98.1.1). Catalysed by protoporphyrin/coproporphyrin ferrochelatase: XU06_14315.

Riboflavin biosynthesis, plants and bacteria, GTP => riboflavin/FMN/FAD (module M00125, partly present):
Step 1: GTP => 2,5-Diamino-6-(5-phospho-D-ribosylamino)pyrimidin-4(3H)-one. GTP + 4 H2O <=> Formate + 2,5-Diamino-6-(5-phospho-D-ribosylamino)pyrimidin-4(3H)-one + 2 Orthophosphate (R00425, EC 3.5.4.25). Catalysed by 3,4-dihydroxy 2-butanone 4-phosphate synthase / GTP cyclohydrolase II: XU06_14045.
Step 2: 2,5-Diamino-6-(5-phospho-D-ribosylamino)pyrimidin-4(3H)-one => 5-Amino-6-(5'-phosphoribosylamino)uracil. 2,5-Diamino-6-(5-phospho-D-ribosylamino)pyrimidin-4(3H)-one + H2O <=> 5-Amino-6-(5'-phosphoribosylamino)uracil + Ammonia (R03459, EC 3.5.4.26). Catalysed by diaminohydroxyphosphoribosylaminopyrimidine deaminase / 5-amino-6-(5-phosphoribosylamino)uracil reductase: XU06_14035.
Step 3: 5-Amino-6-(5'-phosphoribosylamino)uracil => 5-Amino-6-(5'-phospho-D-ribitylamino)uracil. 5-Amino-6-(5'-phospho-D-ribitylamino)uracil + NADP+ <=> 5-Amino-6-(5'-phosphoribosylamino)uracil + NADPH + H+ (R03458, EC 1.1.1.193). Catalysed by diaminohydroxyphosphoribosylaminopyrimidine deaminase / 5-amino-6-(5-phosphoribosylamino)uracil reductase: XU06_14035.
Step 4: 5-Amino-6-(5'-phospho-D-ribitylamino)uracil => 5-Amino-6-(1-D-ribitylamino)uracil. Reaction R07280.
Step 5: New starting compound: D-Ribulose 5-phosphate => L-3,4-Dihydroxybutan-2-one 4-phosphate. D-Ribulose 5-phosphate <=> L-3,4-Dihydroxybutan-2-one 4-phosphate + Formate (R07281, EC 4.1.99.12). Catalysed by 3,4-dihydroxy 2-butanone 4-phosphate synthase / GTP cyclohydrolase II: XU06_14045.
Step 6: 5-Amino-6-(1-D-ribitylamino)uracil + L-3,4-Dihydroxybutan-2-one 4-phosphate => 6,7-Dimethyl-8-(D-ribityl)lumazine. 5-Amino-6-(1-D-ribitylamino)uracil + L-3,4-Dihydroxybutan-2-one 4-phosphate <=> 6,7-Dimethyl-8-(D-ribityl)lumazine + 2 H2O + Orthophosphate (R04457, EC 2.5.1.78). Catalysed by 6,7-dimethyl-8-ribityllumazine synthase: XU06_14050, XU06_18815.
Step 7: 6,7-Dimethyl-8-(D-ribityl)lumazine => Riboflavin. 2 6,7-Dimethyl-8-(D-ribityl)lumazine <=> Riboflavin + 5-Amino-6-(1-D-ribitylamino)uracil (R00066, EC 2.5.1.9). Catalysed by riboflavin synthase: XU06_14040.
Step 8: Riboflavin => FMN. ATP + Riboflavin <=> ADP + FMN (R00549, EC 2.7.1.26). Catalysed by riboflavin kinase / FMN adenylyltransferase: XU06_12330.
Step 9: FMN => FAD. ATP + FMN <=> Diphosphate + FAD (R00161, EC 2.7.7.2). Catalysed by riboflavin kinase / FMN adenylyltransferase: XU06_12330.

Menaquinone biosynthesis, chorismate (+ polyprenyl-PP) => menaquinol (module M00116, partly present):
Step 1: Chorismate <=> Isochorismate. Reaction R01717.
Step 2: Isochorismate => 2-Succinyl-5-enolpyruvyl-6-hydroxy-3-cyclohexene-1-carboxylate. Isochorismate + 2-Oxoglutarate <=> 2-Succinyl-5-enolpyruvyl-6-hydroxy-3-cyclohexene-1-carboxylate + CO2 (R08165, EC 2.2.1.9). Catalysed by 2-succinyl-5-enolpyruvyl-6-hydroxy-3-cyclohexene-1-carboxylate synthase: XU06_08380.
Step 3: 2-Succinyl-5-enolpyruvyl-6-hydroxy-3-cyclohexene-1-carboxylate => (1R,6R)-6-Hydroxy-2-succinylcyclohexa-2,4-diene-1-carboxylate. Reaction R08166.
Step 4: (1R,6R)-6-Hydroxy-2-succinylcyclohexa-2,4-diene-1-carboxylate => 2-Succinylbenzoate. 2-Succinylbenzoate + H2O <=> (1R,6R)-6-Hydroxy-2-succinylcyclohexa-2,4-diene-1-carboxylate (R04031, EC 4.2.1.113). Catalysed by o-succinylbenzoate synthase: XU06_04720, XU06_08360, XU06_24095.
